Mada85 (Talon-Jost/SynCom): pyruvate fermentation to butanol I
Organism: an organism or community that the file does not name
29 reactions and 21 genes.

1. Acetyl-CoA:acetyl-CoA C-acetyltransferase (rxn00178_c0), EC 2.3.1.16, 2.3.1.9
   2 Acetyl-CoA <-> CoA + Acetoacetyl-CoA  (cytosol)
   Genes: gnl_DSMZ_unitig_0_quiver_consensus_118994_117825 or gnl_DSMZ_unitig_0_quiver_consensus_1453431_1452274 or gnl_DSMZ_unitig_0_quiver_consensus_1499749_1500939 or gnl_DSMZ_unitig_0_quiver_consensus_3282040_3280847 or gnl_DSMZ_unitig_0_quiver_consensus_40658_41860 or gnl_DSMZ_unitig_0_quiver_consensus_521762_522949

2. (S)-3-Hydroxybutanoyl-CoA:NAD+ oxidoreductase (rxn01451_c0), EC 1.1.1.35
   NAD + (S)-3-Hydroxybutyryl-CoA <-> H+ + NADH + Acetoacetyl-CoA  (cytosol)
   Genes: gnl_DSMZ_unitig_0_quiver_consensus_3280824_3278668 or gnl_DSMZ_unitig_0_quiver_consensus_41899_44052

3. Ethanol:NADP+ oxidoreductase (rxn00536_c0), EC 1.1.1.2
   NADP + Ethanol <-> H+ + NADPH + Acetaldehyde  (cytosol)
   Genes: gnl_DSMZ_unitig_0_quiver_consensus_3198477_3197482

4. Glycerol:NADP+ oxidoreductase (rxn00765_c0), EC 1.1.1.2
   NADP + Glycerol <-> H+ + NADPH + D-Glyceraldehyde  (cytosol)
   Genes: gnl_DSMZ_unitig_0_quiver_consensus_3103275_3102448 or gnl_DSMZ_unitig_0_quiver_consensus_3198477_3197482 or gnl_DSMZ_unitig_0_quiver_consensus_3231170_3232030

5. indole-3-ethanol:NADP+ oxidoreductase (rxn01939_c0), EC 1.1.1.2
   NADP + Tryptophol <-> H+ + NADPH + Indoleacetaldehyde  (cytosol)
   Genes: gnl_DSMZ_unitig_0_quiver_consensus_3198477_3197482

6. (S)-3-Hydroxybutanoyl-CoA hydro-lyase (rxn02167_c0), EC 4.2.1.55
   (S)-3-Hydroxybutyryl-CoA <-> H2O + Crotonyl-CoA  (cytosol)
   Genes: gnl_DSMZ_unitig_0_quiver_consensus_893331_894056

7. (3R)-3-Hydroxybutanoyl-CoA hydro-lyase (rxn02168_c0), EC 4.2.1.55
   (R)-3-Hydroxybutanoyl-CoA <-> H2O + Crotonyl-CoA  (cytosol)
   Genes: gnl_DSMZ_unitig_0_quiver_consensus_893331_894056

8. rxn03874 (rxn03874_c0), EC 4.2.1.55
   H2O + H+ + Crotonyl-CoA <-> 3-Hydroxybutanoyl-CoA  (cytosol)
   Genes: gnl_DSMZ_unitig_0_quiver_consensus_893331_894056

9. Butyryl-CoA dehydrogenase (Etf complex) (rxn90001_c0), EC 1.3.1.109
   2 NADH + Crotonyl-CoA + 2 Oxidizedferredoxin -> 2 NAD + Butyryl-CoA + 2 Reducedferredoxin  (cytosol)
   Genes: gnl_DSMZ_unitig_0_quiver_consensus_2195484_2194336 or gnl_DSMZ_unitig_0_quiver_consensus_2367117_2365975 or gnl_DSMZ_unitig_0_quiver_consensus_2391918_2390749 or gnl_DSMZ_unitig_0_quiver_consensus_3282216_3283349 or gnl_DSMZ_unitig_0_quiver_consensus_347836_346730 or gnl_DSMZ_unitig_0_quiver_consensus_45105_46208 or gnl_DSMZ_unitig_0_quiver_consensus_702856_704010

10. butanoyl-CoA:acetyl-CoA C-butanoyltransferase (rxn00874_c0), EC 2.3.1.9, 2.3.1.16
   Acetyl-CoA + Butyryl-CoA <-> CoA + 3-Oxohexanoyl-CoA  (cytosol)
   Genes: gnl_DSMZ_unitig_0_quiver_consensus_1499749_1501008 or gnl_DSMZ_unitig_0_quiver_consensus_2292460_2293506

11. (S)-Hydroxyhexanoyl-CoA:NAD+ oxidoreductase (rxn03249_c0), EC 1.1.1.35
   NAD + (S)-Hydroxyhexanoyl-CoA <-> H+ + NADH + 3-Oxohexanoyl-CoA  (cytosol)
   Genes: gnl_DSMZ_unitig_0_quiver_consensus_3280824_3278668 or gnl_DSMZ_unitig_0_quiver_consensus_41899_44052

12. (S)-3-Hydroxyhexadecanoyl-CoA:NAD+ oxidoreductase (rxn03239_c0), EC 1.1.1.35
   NAD + (S)-3-Hydroxyhexadecanoyl-CoA <-> H+ + NADH + 3-Oxopalmitoyl-CoA  (cytosol)
   Genes: gnl_DSMZ_unitig_0_quiver_consensus_3280824_3278668 or gnl_DSMZ_unitig_0_quiver_consensus_41899_44052

13. (S)-3-Hydroxydodecanoyl-CoA:NAD+ oxidoreductase (rxn03242_c0), EC 1.1.1.35
   NAD + (S)-3-Hydroxydodecanoyl-CoA <-> H+ + NADH + 3-Oxododecanoyl-CoA  (cytosol)
   Genes: gnl_DSMZ_unitig_0_quiver_consensus_3280824_3278668 or gnl_DSMZ_unitig_0_quiver_consensus_41899_44052

14. (S)-Hydroxydecanoyl-CoA:NAD+ oxidoreductase (rxn03244_c0), EC 1.1.1.35
   NAD + (S)-Hydroxydecanoyl-CoA <-> H+ + NADH + 3-Oxodecanoyl-CoA  (cytosol)
   Genes: gnl_DSMZ_unitig_0_quiver_consensus_3280824_3278668 or gnl_DSMZ_unitig_0_quiver_consensus_41899_44052

15. (S)-Hydroxyoctanoyl-CoA:NAD+ oxidoreductase (rxn03246_c0), EC 1.1.1.35
   NAD + (S)-Hydroxyoctanoyl-CoA <-> H+ + NADH + 3-Oxooctanoyl-CoA  (cytosol)
   Genes: gnl_DSMZ_unitig_0_quiver_consensus_3280824_3278668 or gnl_DSMZ_unitig_0_quiver_consensus_41899_44052

16. 3alpha,7alpha,24-trihydroxy-5beta-cholestanoyl-CoA:NAD+ oxidoreductase (rxn03287_c0), EC 1.1.1.35
   NAD + 3alpha,7alpha,24-Trihydroxy-5beta-cholestanoyl-CoA <-> H+ + NADH + 3alpha,7alpha-Dihydroxy-5beta-24-oxocholestanoyl-CoA  (cytosol)
   Genes: gnl_DSMZ_unitig_0_quiver_consensus_3280824_3278668 or gnl_DSMZ_unitig_0_quiver_consensus_41899_44052

17. 3alpha,7alpha,12alpha,24-tetrahydroxy-5beta-cholestanoyl-CoA:NAD+ oxidoreductase (rxn03289_c0), EC 1.1.1.35
   NAD + 3alpha,7alpha,12alpha,24-Tetrahydroxy-5beta-cholestanoyl-CoA <-> H+ + NADH + 3alpha,7alpha,12alpha-Trihydroxy-5beta-24-oxocholestanoyl-CoA  (cytosol)
   Genes: gnl_DSMZ_unitig_0_quiver_consensus_3280824_3278668 or gnl_DSMZ_unitig_0_quiver_consensus_41899_44052

18. 3alpha,7alpha,12alpha,24-tetrahydroxy-5beta-cholestanoyl-CoA:NAD+ oxidoreductase (rxn15495_c0), EC 1.1.1.35
   NAD + (24R,25R)-3alpha,7alpha,12alpha,24-Tetrahydroxy-5beta-cholestan-26- oyl-CoA <-> H+ + NADH + 3alpha,7alpha,12alpha-Trihydroxy-5beta-24-oxocholestanoyl-CoA  (cytosol)
   Genes: gnl_DSMZ_unitig_0_quiver_consensus_3280824_3278668 or gnl_DSMZ_unitig_0_quiver_consensus_41899_44052

19. 6-Hydroxyhexanoate:NADP+ oxidoreductase (rxn03546_c0), EC 1.1.1.2
   NADP + 6-Hydroxyhexanoate <-> H+ + NADPH + 6-Oxohexanoate  (cytosol)
   Genes: gnl_DSMZ_unitig_0_quiver_consensus_3198477_3197482

20. (3S)-3-Hydroxyacyl-CoA:NAD+ oxidoreductase (rxn03860_c0), EC 1.1.1.35
   NAD + (Hydroxymethylphenyl)succinyl-CoA <-> H+ + NADH + Benzoylsuccinyl-CoA  (cytosol)
   Genes: gnl_DSMZ_unitig_0_quiver_consensus_3280824_3278668 or gnl_DSMZ_unitig_0_quiver_consensus_41899_44052

21. (S)-3-hydroxyacyl-CoA:NAD+ oxidoreductase (rxn04750_c0), EC 1.1.1.35
   H+ + NADH + 3-Oxoadipyl-CoA -> NAD + (3S)-3-Hydroxyadipyl-CoA  (cytosol)
   Genes: gnl_DSMZ_unitig_0_quiver_consensus_3280824_3278668 or gnl_DSMZ_unitig_0_quiver_consensus_41899_44052

22. (3S)-3-Hydroxyacyl-CoA:NAD+ oxidoreductase (rxn06037_c0), EC 1.1.1.35
   NAD + (S)-3-Hydroxyacyl-CoA <-> H+ + NADH + 3-Oxoacyl-CoA  (cytosol)
   Genes: gnl_DSMZ_unitig_0_quiver_consensus_3280824_3278668 or gnl_DSMZ_unitig_0_quiver_consensus_41899_44052

23. (S)-3-Hydroxytetradecanoyl-CoA:NAD+ oxidoreductase (rxn06777_c0), EC 1.1.1.35
   H+ + NADH + 3-Oxotetradecanoyl-CoA -> NAD + (S)-3-Hydroxytetradecanoyl-CoA  (cytosol)
   Genes: gnl_DSMZ_unitig_0_quiver_consensus_3280824_3278668 or gnl_DSMZ_unitig_0_quiver_consensus_41899_44052

24. rxn07680 (rxn07680_c0), EC 1.1.1.35
   NAD + 3-Hydroxy-OPC8-CoA <-> H+ + NADH + 3-Oxo-OPC8-CoA  (cytosol)
   Genes: gnl_DSMZ_unitig_0_quiver_consensus_3280824_3278668 or gnl_DSMZ_unitig_0_quiver_consensus_41899_44052

25. rxn07684 (rxn07684_c0), EC 1.1.1.35
   NAD + 3-Hydroxy-OPC6-CoA <-> H+ + NADH + 3-Oxo-OPC6-CoA  (cytosol)
   Genes: gnl_DSMZ_unitig_0_quiver_consensus_3280824_3278668 or gnl_DSMZ_unitig_0_quiver_consensus_41899_44052

26. rxn07688 (rxn07688_c0), EC 1.1.1.35
   NAD + 3-Hydroxy-OPC4-CoA <-> H+ + NADH + 3-Oxo-OPC4-CoA  (cytosol)
   Genes: gnl_DSMZ_unitig_0_quiver_consensus_3280824_3278668 or gnl_DSMZ_unitig_0_quiver_consensus_41899_44052

27. 3-hydroxy-5-methylhex-4-enoyl-CoA:NAD+ oxidoreductase (rxn07883_c0), EC 1.1.1.35
   NAD + 3-Hydroxy-5-methylhex-4-enoyl-CoA <-> H+ + NADH + 5-Methyl-3-oxo-4-hexenoyl-CoA  (cytosol)
   Genes: gnl_DSMZ_unitig_0_quiver_consensus_3280824_3278668 or gnl_DSMZ_unitig_0_quiver_consensus_41899_44052

28. 3-hydroxyacyl-CoA dehydrogenase (3-oxooctadecanoyl-CoA) (rxn08700_c0), EC 1.1.1.35
   NAD + (S)-3-Hydroxyoctadecanoyl-CoA -> H+ + NADH + 3-Oxostearoyl-CoA  (cytosol)
   Genes: gnl_DSMZ_unitig_0_quiver_consensus_3280824_3278668 or gnl_DSMZ_unitig_0_quiver_consensus_41899_44052

29. 3-Hydroxy-2-methylpropanoate:NAD+ oxidoreductase (rxn15510_c0), EC 1.1.1.35
   NAD + (2R)-3-hydroxy-2-methylpropanoate <-> H+ + NADH + (2S)-2-methyl-3-oxopropanoate  (cytosol)
   Genes: gnl_DSMZ_unitig_0_quiver_consensus_3280824_3278668 or gnl_DSMZ_unitig_0_quiver_consensus_41899_44052

Genes: gnl_DSMZ_unitig_0_quiver_consensus_118994_117825, gnl_DSMZ_unitig_0_quiver_consensus_1453431_1452274, gnl_DSMZ_unitig_0_quiver_consensus_1499749_1500939, gnl_DSMZ_unitig_0_quiver_consensus_3282040_3280847, gnl_DSMZ_unitig_0_quiver_consensus_40658_41860, gnl_DSMZ_unitig_0_quiver_consensus_521762_522949, gnl_DSMZ_unitig_0_quiver_consensus_3198477_3197482, gnl_DSMZ_unitig_0_quiver_consensus_3103275_3102448, gnl_DSMZ_unitig_0_quiver_consensus_3231170_3232030, gnl_DSMZ_unitig_0_quiver_consensus_1499749_1501008, gnl_DSMZ_unitig_0_quiver_consensus_2292460_2293506, gnl_DSMZ_unitig_0_quiver_consensus_3280824_3278668, gnl_DSMZ_unitig_0_quiver_consensus_41899_44052, gnl_DSMZ_unitig_0_quiver_consensus_893331_894056, gnl_DSMZ_unitig_0_quiver_consensus_2195484_2194336, gnl_DSMZ_unitig_0_quiver_consensus_2367117_2365975, gnl_DSMZ_unitig_0_quiver_consensus_2391918_2390749, gnl_DSMZ_unitig_0_quiver_consensus_3282216_3283349, gnl_DSMZ_unitig_0_quiver_consensus_347836_346730, gnl_DSMZ_unitig_0_quiver_consensus_45105_46208, gnl_DSMZ_unitig_0_quiver_consensus_702856_704010